A KEGG organism pathway
Organism: Kitasatospora aureofaciens (Prokaryotes > Bacteria > Actinomycetota > Kitasatospora) (part 6 of 9)
Genes are placed on KEGG's reference pathway by orthology. The organism may not use every step.

## Further reactions
* 4-Hydroxy-3-polyprenylbenzoate <=> 2-Polyprenylphenol. 2-Polyprenylphenol + CO2 <=> 4-Hydroxy-3-polyprenylbenzoate (R04985, EC 4.1.1.98). Catalysed by 4-hydroxy-3-polyprenylbenzoate decarboxylase: B6264_13800; flavin prenyltransferase: B6264_13850.
* 2-Methoxy-6-all-trans-polyprenyl-1,4-benzoquinol <=> 5-Methoxy-2-methyl-3-(all-trans-polyprenyl)benzene-1,4-diol. S-Adenosyl-L-methionine + 2-Methoxy-6-all-trans-polyprenyl-1,4-benzoquinol <=> S-Adenosyl-L-homocysteine + 5-Methoxy-2-methyl-3-(all-trans-polyprenyl)benzene-1,4-diol (R09737, EC 2.1.1.201). Catalysed by demethylmenaquinone methyltransferase / 2-methoxy-6-polyprenyl-1,4-benzoquinol methylase: B6264_09095.
* UDP-glucose <=> UDP-glucuronate. UDP-glucose + H2O + 2 NAD+ <=> UDP-glucuronate + 2 NADH + 2 H+ (R00286, EC 1.1.1.22). Catalysed by UDPglucose 6-dehydrogenase: B6264_15285.
* D-Xylulose <=> D-Xylulose 5-phosphate. ATP + D-Xylulose <=> ADP + D-Xylulose 5-phosphate (R01639, EC 2.7.1.17). Catalysed by xylulokinase: B6264_17710.
* Tetracycline <=> Chlortetracycline. Tetracycline + FADH2 + Cl- + Oxygen + H+ <=> Chlortetracycline + FAD + 2 H2O (R11478, EC 1.14.19.49). Catalysed by tetracycline 7-halogenase / FADH2 O2-dependent halogenase: B6264_18525.
* Isopenicillin N <=> Penicillin N (R04147, EC 5.1.1.17). Catalysed by isopenicillin-N epimerase: B6264_21240.
* Oxaloacetate <=> L-Aspartate. L-Aspartate + 2-Oxoglutarate <=> Oxaloacetate + L-Glutamate (R00355, EC 2.6.1.1). Catalysed by aspartate aminotransferase: B6264_14090.
* Pyruvate <=> L-Alanine. L-Alanine + 2-Oxoglutarate <=> Pyruvate + L-Glutamate (R00258, EC 2.6.1.2). Catalysed by alanine-synthesizing transaminase: B6264_08245, B6264_20295.
* Anthraniloyl-CoA <=> 2-Methylquinolin-4-ol. Anthraniloyl-CoA + 2 Malonyl-CoA <=> 2-Methylquinolin-4-ol + 3 CO2 + 3 CoA (R12049, EC 2.3.1.-). Catalysed by acyl carrier protein: B6264_02755, B6264_10660, B6264_17790.
* Indoleglycerol phosphate <=> Indole. Indoleglycerol phosphate <=> Indole + D-Glyceraldehyde 3-phosphate (R02340, EC 4.2.1.20). Catalysed by tryptophan synthase alpha chain: B6264_19500; tryptophan synthase beta chain: B6264_19495.
* Acetate <=> Acetyl-CoA. ATP + Acetate + CoA <=> AMP + Diphosphate + Acetyl-CoA (R00235, EC 6.2.1.1). Catalysed by acetyl-CoA synthetase: B6264_12765, B6264_22150, B6264_22155.
* D-Glucose 1-phosphate <=> UDP-glucose. UTP + D-Glucose 1-phosphate <=> Diphosphate + UDP-glucose (R00289, EC 2.7.7.9). Catalysed by UTP--glucose-1-phosphate uridylyltransferase: B6264_08785, B6264_27965.
* L-Gulonate <=> L-Gulono-1,4-lactone. L-Gulono-1,4-lactone + H2O <=> L-Gulonate (R02933, EC 3.1.1.17). Catalysed by gluconolactonase: B6264_26230.
* 5,10-Methylenetetrahydrofolate <=> 5-Methyltetrahydrofolate. 5-Methyltetrahydrofolate + NAD+ <=> 5,10-Methylenetetrahydrofolate + NADH + H+ (R07168, EC 1.5.1.54). Catalysed by methylenetetrahydrofolate reductase (NADH): B6264_19125.
* 2-Oxo-3-hydroxy-4-phosphobutanoate <=> O-Phospho-4-hydroxy-L-threonine. O-Phospho-4-hydroxy-L-threonine + 2-Oxoglutarate <=> 2-Oxo-3-hydroxy-4-phosphobutanoate + L-Glutamate (R05085, EC 2.6.1.52). Catalysed by phosphoserine aminotransferase: B6264_09345.
* Pyridoxine phosphate <=> Pyridoxal phosphate. Pyridoxine phosphate + Oxygen <=> Hydrogen peroxide + Pyridoxal phosphate (R00278, EC 1.4.3.5). Catalysed by pyridoxamine 5'-phosphate oxidase: B6264_12150.
* L-4-Hydroxyphenylglycine + L-Arginine + L-Serine <=> Nocardicin G. 5 ATP + 3 L-4-Hydroxyphenylglycine + L-Arginine + L-Serine + H2O <=> 5 AMP + 5 Diphosphate + Nocardicin G + L-4-Hydroxyphenylglycyl-L-arginine (R10880). Catalysed by MbtH protein: B6264_05010, B6264_06510, B6264_10655, B6264_25010, B6264_28375.
* D-Galactonate <=> 2-Dehydro-3-deoxy-D-galactonate. D-Galactonate <=> 2-Dehydro-3-deoxy-D-galactonate + H2O (R03033, EC 4.2.1.6). Catalysed by galactonate dehydratase: B6264_26180.
* O-Phospho-L-serine <=> N-[(2S)-2-Amino-2-carboxyethyl]-L-glutamate. O-Phospho-L-serine + L-Glutamate <=> N-[(2S)-2-Amino-2-carboxyethyl]-L-glutamate + Orthophosphate (R11705, EC 2.5.1.140). Catalysed by N-(2-amino-2-carboxyethyl)-L-glutamate synthase: B6264_10640.
* 2-[(L-Alanin-3-ylcarbamoyl)methyl]-2-hydroxybutanedioate <=> 2-[(2-Aminoethylcarbamoyl)methyl]-2-hydroxybutanedioate. 2-[(L-Alanin-3-ylcarbamoyl)methyl]-2-hydroxybutanedioate <=> 2-[(2-Aminoethylcarbamoyl)methyl]-2-hydroxybutanedioate + CO2 (R12309, EC 4.1.1.117). Catalysed by 2-[(L-alanin-3-ylcarbamoyl)methyl]-2-hydroxybutanedioate decarboxylase: B6264_01465.
* Thiamin monophosphate <=> Thiamine. Thiamin monophosphate + H2O <=> Thiamine + Orthophosphate (R02135, EC 3.1.3.100). Catalysed by ribosome biogenesis GTPase / thiamine phosphate phosphatase: B6264_20015.
* L-Tryptophan <=> Tryptamine. L-Tryptophan <=> Tryptamine + CO2 (R00685, EC 4.1.1.105, 4.1.1.28). Catalysed by aromatic-L-amino-acid/L-tryptophan decarboxylase: B6264_18860, B6264_28035.
* 2-trans,6-trans-Farnesal <=> Farnesoic acid. 2-trans,6-trans-Farnesal + NAD+ + H2O <=> Farnesoic acid + NADH + H+ (R08146, EC 1.2.1.3). Catalysed by aldehyde dehydrogenase (NAD+): B6264_05070, B6264_15020, B6264_19545.
* (S)-Malate <=> Glyoxylate. (S)-Malate + CoA <=> Acetyl-CoA + H2O + Glyoxylate (R00472, EC 2.3.3.9). Catalysed by malate synthase: B6264_01140.
* Maleic acid <=> Fumarate (R01087, EC 5.2.1.1). Catalysed by maleate isomerase: B6264_27640.
* L-Threonine <=> 2-Oxobutanoate. L-Threonine <=> 2-Oxobutanoate + Ammonia (R00996, EC 4.3.1.19). Catalysed by threonine dehydratase: B6264_08345, B6264_13860, B6264_27900.
* (Gal)1 (GlcNAc)2 (S)1 <=> (Gal)1 (GlcNAc)1 (S)1. G13074 + H2O <=> G01391 + N-Acetyl-D-glucosamine (R07809, EC 3.2.1.52). Catalysed by hexosaminidase: B6264_15675.
* (Gal)1 (GlcNAc)2 (S)2 <=> (Gal)1 (GlcNAc)1 (S)1. G13073 + H2O <=> G01391 + N-Acetyl-D-glucosamine 6-sulfate (R07810, EC 3.2.1.52). Catalysed by hexosaminidase: B6264_15675.
* S-Adenosyl-L-homocysteine <=> S-Ribosyl-L-homocysteine. S-Adenosyl-L-homocysteine + H2O <=> S-Ribosyl-L-homocysteine + Adenine (R00194, EC 3.2.2.9). Catalysed by adenosylhomocysteine nucleosidase: B6264_05105.
* L-Tyrosine <=> Tyramine. L-Tyrosine <=> Tyramine + CO2 (R00736, EC 4.1.1.28). Catalysed by aromatic-L-amino-acid/L-tryptophan decarboxylase: B6264_18860, B6264_28035.
* Very-long-chain acyl-CoA <=> Very-long-chain alpha-carboxyacyl-CoA. ATP + Very-long-chain acyl-CoA + HCO3- <=> ADP + Orthophosphate + Very-long-chain alpha-carboxyacyl-CoA (R13256, EC 6.4.1.-). Catalysed by acetyl-CoA/propionyl-CoA/long-chain acyl-CoA carboxylase, biotin carboxylase, biotin carboxyl carrier protein: B6264_15060; propionyl-CoA/long-chain acyl-CoA carboxylase carboxyl transferase subunit: B6264_15080; acyl-CoA carboxylase epsilon subunit: B6264_15075.
* (2R)-3-Sulfolactate <=> 3-Sulfopyruvate. (2R)-3-Sulfolactate + NAD+ <=> 3-Sulfopyruvate + NADH + H+ (R07136, EC 1.1.1.37). Catalysed by malate dehydrogenase: B6264_14800.
* L-Aspartate 4-semialdehyde <=> L-2,4-Diaminobutanoate. L-Glutamate + L-Aspartate 4-semialdehyde <=> 2-Oxoglutarate + L-2,4-Diaminobutanoate (R06977, EC 2.6.1.76). Catalysed by diaminobutyrate-2-oxoglutarate transaminase: B6264_01480.
* 3-Oxopropanoate <=> Acetyl-CoA. 3-Oxopropanoate + CoA + NAD+ <=> Acetyl-CoA + CO2 + NADH + H+ (R00705, EC 1.2.1.18, 1.2.1.27). Catalysed by malonate-semialdehyde dehydrogenase (acetylating) / methylmalonate-semialdehyde dehydrogenase: B6264_05905.
* 3-Oxopropanoate <=> Acetyl-CoA. 3-Oxopropanoate + CoA + NADP+ <=> Acetyl-CoA + CO2 + NADPH + H+ (R00706, EC 1.2.1.18). Catalysed by malonate-semialdehyde dehydrogenase (acetylating) / methylmalonate-semialdehyde dehydrogenase: B6264_05905.
* O-Phospho-L-homoserine <=> L-Threonine. O-Phospho-L-homoserine + H2O <=> L-Threonine + Orthophosphate (R01466, EC 4.2.3.1). Catalysed by threonine synthase: B6264_07055, B6264_09645, B6264_24360.
* 5-Carboxymethyl-2-hydroxymuconate <=> 5-Carboxy-2-oxohept-3-enedioate (R04379, EC 5.3.3.10). Catalysed by 5-carboxymethyl-2-hydroxymuconate isomerase: B6264_21645.
* (GalNAc)2 (GlcA)1 (S)1 <=> DWA-2. G13043 + H2O <=> DWA-2 + N-Acetylgalactosamine (R07824, EC 3.2.1.35). Catalysed by hyaluronoglucosaminidase: B6264_04765.
* Acetoacetate <=> (R)-3-Hydroxybutanoate. (R)-3-Hydroxybutanoate + NAD+ <=> Acetoacetate + NADH + H+ (R01361, EC 1.1.1.30). Catalysed by 3-hydroxybutyrate dehydrogenase: B6264_18755.
* L-Serine <=> Pyruvate. L-Serine <=> Pyruvate + Ammonia (R00220, EC 4.3.1.17, 4.3.1.19). Catalysed by L-serine dehydratase: B6264_06640; threonine dehydratase: B6264_08345, B6264_13860, B6264_27900.
* 3-Aminopropanal <=> beta-Alanine. 3-Aminopropanal + NAD+ + H2O <=> beta-Alanine + NADH + H+ (R00904, EC 1.2.1.3). Catalysed by aldehyde dehydrogenase (NAD+): B6264_05070, B6264_15020, B6264_19545.
* 8-Amino-7-(carboxyamino)nonanoate <=> Dethiobiotin. 8-Amino-7-(carboxyamino)nonanoate + ATP <=> Dethiobiotin + ADP + Orthophosphate (R12934, EC 6.3.3.3). Catalysed by dethiobiotin synthetase: B6264_23540.
* dTDP-glucose <=> dTDP-4-oxo-6-deoxy-D-glucose. dTDP-glucose <=> dTDP-4-oxo-6-deoxy-D-glucose + H2O (R06513, EC 4.2.1.46). Catalysed by dTDP-glucose 4,6-dehydratase: B6264_24285.
* Decaprenol phosphate + UDP-N-acetyl-D-glucosamine <=> GlcNAc-pyrophosphoryldecaprenol. UDP-N-acetyl-D-glucosamine + Decaprenol phosphate <=> UMP + GlcNAc-pyrophosphoryldecaprenol (R12075, EC 2.7.8.35). Catalysed by UDP-GlcNAc:undecaprenyl-phosphate/decaprenyl-phosphate GlcNAc-1-phosphate transferase: B6264_07005.
* 1D-myo-Inositol 3-phosphate <=> myo-Inositol. 1D-myo-Inositol 3-phosphate + H2O <=> myo-Inositol + Orthophosphate (R01187, EC 3.1.3.25). Catalysed by myo-inositol-1(or 4)-monophosphatase: B6264_05370, B6264_18125, B6264_25350.
* 5-Hydroxy-L-tryptophan <=> Serotonin. 5-Hydroxy-L-tryptophan <=> Serotonin + CO2 (R02701, EC 4.1.1.28). Catalysed by aromatic-L-amino-acid/L-tryptophan decarboxylase: B6264_18860, B6264_28035.
* 2-Oxo-2,3-dihydrofuran-5-acetate <=> 3-Oxoadipate. 2-Oxo-2,3-dihydrofuran-5-acetate + H2O <=> 3-Oxoadipate (R02991, EC 3.1.1.24). Catalysed by 3-oxoadipate enol-lactonase: B6264_02160.
* 1-Acyl-sn-glycerol 3-phosphate <=> Phosphatidate. Phosphatidate + CoA <=> 1-Acyl-sn-glycerol 3-phosphate + Acyl-CoA (R02241, EC 2.3.1.51). Catalysed by 1-acyl-sn-glycerol-3-phosphate acyltransferase: B6264_01310, B6264_19045.
* 2-Hydroxy-5-methyl-1-naphthoate <=> 2,7-Dihydroxy-5-methyl-1-naphthoate. 2-Hydroxy-5-methyl-1-naphthoate + 2 Reduced ferredoxin + 2 H+ + Oxygen <=> 2,7-Dihydroxy-5-methyl-1-naphthoate + 2 Oxidized ferredoxin + H2O (R10796, EC 1.14.15.31). Catalysed by 2-hydroxy-5-methyl-1-naphthoate 7-hydroxylase: B6264_05620, B6264_10165.
* Monodechloroaminopyrrolnitrin <=> Aminopyrrolnitrin. Monodechloroaminopyrrolnitrin + FADH2 + Cl- + Oxygen + H+ <=> Aminopyrrolnitrin + FAD + 2 H2O (R11106, EC 1.14.19.-). Catalysed by tetracycline 7-halogenase / FADH2 O2-dependent halogenase: B6264_18525.
* cis-4-Hydroxy-D-proline <=> 1-Pyrroline-4-hydroxy-2-carboxylate. cis-4-Hydroxy-D-proline + Acceptor <=> 1-Pyrroline-4-hydroxy-2-carboxylate + Reduced acceptor (R11428, EC 1.5.99.-). Catalysed by D-hydroxyproline dehydrogenase subunit beta: B6264_21120; D-hydroxyproline dehydrogenase subunit alpha: B6264_21130.
* 1-Pyrroline-4-hydroxy-2-carboxylate <=> 2,5-Dioxopentanoate. 1-Pyrroline-4-hydroxy-2-carboxylate + H2O <=> 2,5-Dioxopentanoate + Ammonia (R02280, EC 3.5.4.22). Catalysed by 1-pyrroline-4-hydroxy-2-carboxylate deaminase: B6264_21135.
* 2,5-Dioxopentanoate <=> 2-Oxoglutarate. 2,5-Dioxopentanoate + NADP+ + H2O <=> 2-Oxoglutarate + NADPH + H+ (R00264, EC 1.2.1.3). Catalysed by aldehyde dehydrogenase (NAD+): B6264_05070, B6264_15020, B6264_19545.
* delta-Carotene <=> alpha-Carotene (R06962, EC 5.5.1.19). Catalysed by lycopene beta-cyclase: B6264_24005.
* Prephenate <=> 3-(4-Hydroxyphenyl)pyruvate. Prephenate + NAD+ <=> 3-(4-Hydroxyphenyl)pyruvate + CO2 + NADH + H+ (R01728, EC 1.3.1.12). Catalysed by prephenate dehydrogenase: B6264_03530.
* Pectate <=> Digalacturonate. Pectate + H2O <=> Digalacturonate + Pectate (R02360, EC 3.2.1.15). Catalysed by polygalacturonase: B6264_10495.
* L-Ornithine <=> D-Ornithine (R00672, EC 5.1.1.10). Catalysed by amino-acid racemase: B6264_20250.
* L-Arogenate <=> L-Phenylalanine. L-Arogenate <=> L-Phenylalanine + H2O + CO2 (R00691, EC 4.2.1.51). Catalysed by prephenate dehydratase: B6264_10930.
* L-Glutamate 5-semialdehyde <=> L-Glutamate. L-Glutamate 5-semialdehyde + NADP+ + H2O <=> L-Glutamate + NADPH + H+ (R13148, EC 1.2.1.88). Catalysed by 1-pyrroline-5-carboxylate dehydrogenase: B6264_04340, B6264_15585.
* Betaine aldehyde <=> Betaine. Betaine aldehyde + NAD+ + H2O <=> Betaine + NADH + 2 H+ (R02565, EC 1.2.1.8). Catalysed by betaine-aldehyde dehydrogenase: B6264_05945, B6264_05965.
* Betaine aldehyde <=> Betaine. Betaine aldehyde + NADP+ + H2O <=> Betaine + NADPH + 2 H+ (R02566, EC 1.2.1.8). Catalysed by betaine-aldehyde dehydrogenase: B6264_05945, B6264_05965.
* Starch <=> D-Glucose 1-phosphate. Starch + Orthophosphate <=> Amylose + D-Glucose 1-phosphate (R02111, EC 2.4.1.1). Catalysed by glycogen phosphorylase: B6264_06740; 4-alpha-glucanotransferase: B6264_04760.
* UDP-N-acetyl-alpha-D-glucosamine <=> UDP-N-acetyl-D-mannosamine (R00420, EC 5.1.3.14). Catalysed by UDP-N-acetylglucosamine 2-epimerase (non-hydrolysing): B6264_17140.
* Hexadecanoic acid <=> Palmitoyl-CoA. ATP + Hexadecanoic acid + CoA <=> AMP + Palmitoyl-CoA + Diphosphate (R01280, EC 6.2.1.3). Catalysed by long-chain-fatty-acid---CoA ligase: B6264_01225, B6264_17395, B6264_18560, B6264_19005.
* Ubiquinone + NADH + H+ => Ubiquinol + NAD+. Ubiquinone + NADH + H+ + 4 H+ <=> Ubiquinol + NAD+ + 4 H+ (R11945, EC 7.1.1.2). Catalysed by NADH-quinone oxidoreductase subunit A: B6264_09045, B6264_13905; NADH-quinone oxidoreductase subunit B: B6264_09040, B6264_13910; NADH-quinone oxidoreductase subunit C: B6264_09035, B6264_13915; NADH-quinone oxidoreductase subunit D: B6264_09030, B6264_13510; NADH-quinone oxidoreductase subunit E: B6264_09025; NADH-quinone oxidoreductase subunit F: B6264_09020; NADH-quinone oxidoreductase subunit G: B6264_09015; NADH-quinone oxidoreductase subunit H: B6264_09010, B6264_13920; NADH-quinone oxidoreductase subunit I: B6264_09005, B6264_13925; NADH-quinone oxidoreductase subunit J: B6264_09000, B6264_13930; NADH-quinone oxidoreductase subunit K: B6264_08995, B6264_13935; NADH-quinone oxidoreductase subunit L: B6264_08990, B6264_13940; NADH-quinone oxidoreductase subunit M: B6264_08985, B6264_13945; NADH-quinone oxidoreductase subunit N: B6264_08980, B6264_13950.
* D-Ribose 5-phosphate <=> 5-Phospho-alpha-D-ribose 1-diphosphate. ATP + D-Ribose 5-phosphate <=> AMP + 5-Phospho-alpha-D-ribose 1-diphosphate (R01049, EC 2.7.6.1). Catalysed by ribose-phosphate pyrophosphokinase: B6264_08550.
* D-Ribose 5-phosphate + D-Glyceraldehyde 3-phosphate + L-Glutamine <=> Pyridoxal phosphate. D-Ribose 5-phosphate + D-Glyceraldehyde 3-phosphate + L-Glutamine <=> Pyridoxal phosphate + L-Glutamate + 3 H2O + Orthophosphate (R10089, EC 4.3.3.6). Catalysed by pyridoxal 5'-phosphate synthase pdxS subunit: B6264_21655; pyridoxal 5'-phosphate synthase pdxT subunit: B6264_21660.
* 2-Oxoadipate <=> Glutaryl-CoA. 2-Oxoadipate + CoA + NAD+ <=> Glutaryl-CoA + CO2 + NADH + H+ (R01933, EC 1.2.1.-). Catalysed by dihydrolipoyl dehydrogenase: B6264_18795, B6264_29490.
* Cadaverine <=> N-Hydroxycadaverine. Cadaverine + FADH2 + Oxygen <=> N-Hydroxycadaverine + FAD + H2O (R13598, EC 1.14.13.-). Catalysed by putrescine/cadaverine/1,3-diaminopropane N-hydroxylase: B6264_05690.
* Malonyl-[acyl-carrier protein] + Hexadecanoyl-[acp] <=> 3-Oxostearoyl-[acp]. Hexadecanoyl-[acp] + Malonyl-[acyl-carrier protein] <=> 3-Oxostearoyl-[acp] + Acyl-carrier protein + CO2 (R07762, EC 2.3.1.179). Catalysed by 3-oxoacyl-[acyl-carrier-protein] synthase II: B6264_10665, B6264_10670, B6264_17785, B6264_25605.
* 3-Oxostearoyl-[acp] <=> (3R)-3-Hydroxyoctadecanoyl-[acyl-carrier protein]. 3-Oxostearoyl-[acp] + NADPH + H+ <=> (3R)-3-Hydroxyoctadecanoyl-[acyl-carrier protein] + NADP+ (R07763, EC 1.1.1.100). Catalysed by 3-oxoacyl-[acyl-carrier protein] reductase: B6264_00505, B6264_00820, B6264_03785, B6264_03860, B6264_10200, B6264_10675, B6264_21380, B6264_27960.
* Retinol <=> Retinal. Retinol + NAD+ <=> Retinal + NADH + H+ (R02124, EC 1.1.1.1). Catalysed by S-(hydroxymethyl)glutathione dehydrogenase / alcohol dehydrogenase: B6264_18325.
* CoA <=> Acyl-carrier protein. CoA + Apo-[acyl-carrier protein] <=> Adenosine 3',5'-bisphosphate + Acyl-carrier protein (R01625, EC 2.7.8.-). Catalysed by 4'-phosphopantetheinyl transferase: B6264_18145.
* Hexadecanoyl-[acp] <=> Hexadecenoyl-[acyl-carrier protein]. Hexadecanoyl-[acp] + 2 Reduced ferredoxin + Oxygen + 2 H+ <=> Hexadecenoyl-[acyl-carrier protein] + 2 Oxidized ferredoxin + 2 H2O (R08161, EC 1.14.19.2). Catalysed by acyl-[acyl-carrier protein] desaturase: B6264_05350.
* Acetoacetyl-CoA <=> Acetoacetate. Succinyl-CoA + Acetoacetate <=> Succinate + Acetoacetyl-CoA (R00410, EC 2.8.3.5). Catalysed by 3-oxoacid CoA-transferase subunit A: B6264_16195; 3-oxoacid CoA-transferase subunit B: B6264_16190.
* Acetoacetyl-CoA <=> Acetoacetate. ATP + Acetoacetate + CoA <=> AMP + Diphosphate + Acetoacetyl-CoA (R01357, EC 6.2.1.16). Catalysed by acetoacetyl-CoA synthetase: B6264_27220.
* Acetoacetyl-CoA <=> (S)-3-Hydroxybutanoyl-CoA. (S)-3-Hydroxybutanoyl-CoA + NADP+ <=> Acetoacetyl-CoA + NADPH + H+ (R01976, EC 1.1.1.157). Catalysed by 3-hydroxybutyryl-CoA dehydrogenase: B6264_03980, B6264_06930, B6264_21375.
* (S)-3-Hydroxybutanoyl-CoA <=> (R)-3-Hydroxybutanoyl-CoA (R03276, EC 5.1.2.3). Catalysed by 3-hydroxyacyl-CoA dehydrogenase / enoyl-CoA hydratase / 3-hydroxybutyryl-CoA epimerase: B6264_20545.
* Butanoyl-CoA <=> Crotonoyl-CoA. Butanoyl-CoA + NADP+ <=> Crotonoyl-CoA + NADPH + H+ (R09738, EC 1.3.1.86). Catalysed by crotonyl-CoA reductase: B6264_03990.
* Crotonoyl-CoA <=> Butanoyl-CoA. Butanoyl-CoA + NAD+ <=> Crotonoyl-CoA + NADH + H+ (R01171, EC 1.3.1.44). Catalysed by enoyl-[acyl-carrier protein] reductase / trans-2-enoyl-CoA reductase (NAD+): B6264_28130.
* 3-Oxopropanoate <=> beta-Alanine. beta-Alanine + 2-Oxoglutarate <=> 3-Oxopropanoate + L-Glutamate (R00908, EC 2.6.1.19, 2.6.1.55). Catalysed by 4-aminobutyrate aminotransferase / (S)-3-amino-2-methylpropionate transaminase / 5-aminovalerate transaminase: B6264_16655; taurine---2-oxoglutarate transaminase: B6264_05960.
* Propanoyl-CoA <=> Propanoyl phosphate. Propanoyl-CoA + Orthophosphate <=> Propanoyl phosphate + CoA (R00921, EC 2.3.1.8). Catalysed by phosphate acetyltransferase: B6264_06765.
* Propanoyl-CoA <=> 2-Methylacetoacetyl-CoA. Propanoyl-CoA + Acetyl-CoA <=> CoA + 2-Methylacetoacetyl-CoA (R00927, EC 2.3.1.16). Catalysed by acetyl-CoA acyltransferase: B6264_04720.
* Propanoyl-CoA <=> Enzyme N6-(S-propyldihydrolipoyl)lysine. Propanoyl-CoA + Enzyme N6-(dihydrolipoyl)lysine <=> CoA + Enzyme N6-(S-propyldihydrolipoyl)lysine (R10998, EC 2.3.1.168). Catalysed by 2-oxoisovalerate dehydrogenase E2 component (dihydrolipoyl transacylase): B6264_11730.
* 2,5-Dichloro-4-oxohex-2-enedioate <=> 2,5-Dichloro-carboxymethylenebut-2-en-4-olide. 2,5-Dichloro-carboxymethylenebut-2-en-4-olide + H2O <=> 2,5-Dichloro-4-oxohex-2-enedioate (R06835, EC 3.1.1.45). Catalysed by carboxymethylenebutenolidase: B6264_01410, B6264_27355.
* L-Glutamate <=> L-Glutamine. L-Glutamine + H2O <=> L-Glutamate + Ammonia (R00256, EC 3.5.1.2, 6.3.5.5). Catalysed by glutaminase: B6264_28060; carbamoyl-phosphate synthase large subunit: carB; carbamoyl-phosphate synthase small subunit: B6264_21905; phosphoribosylformylglycinamidine synthase subunit PurQ / glutaminase: B6264_11845.
* 2-Oxoglutarate <=> L-Glutamate. 2 L-Glutamate + NADP+ <=> L-Glutamine + 2-Oxoglutarate + NADPH + H+ (R00114, EC 1.4.1.13). Catalysed by glutamate synthase (NADPH) large chain: B6264_19530; glutamate synthase (NADPH) small chain: gltD.
* L-Glutamate <=> (S)-1-Pyrroline-5-carboxylate. (S)-1-Pyrroline-5-carboxylate + NAD+ + 2 H2O <=> L-Glutamate + NADH + H+ (R00707, EC 1.2.1.88). Catalysed by 1-pyrroline-5-carboxylate dehydrogenase: B6264_04340, B6264_15585.
* 2-Oxoglutarate <=> L-Glutamate. L-Glutamate + NAD+ + H2O <=> 2-Oxoglutarate + Ammonia + NADH + H+ (R00243, EC 1.4.1.2). Catalysed by glutamate dehydrogenase: B6264_15590.
* (4R)-4-Hydroxy-2-oxoglutarate <=> L-erythro-4-Hydroxyglutamate. L-erythro-4-Hydroxyglutamate + 2-Oxoglutarate <=> (4R)-4-Hydroxy-2-oxoglutarate + L-Glutamate (R05052, EC 2.6.1.1). Catalysed by aspartate aminotransferase: B6264_14090.
* L-erythro-4-Hydroxyglutamate <=> L-1-Pyrroline-3-hydroxy-5-carboxylate. L-1-Pyrroline-3-hydroxy-5-carboxylate + NAD+ + 2 H2O <=> L-erythro-4-Hydroxyglutamate + NADH + H+ (R04444, EC 1.2.1.88). Catalysed by 1-pyrroline-5-carboxylate dehydrogenase: B6264_04340, B6264_15585.
* L-erythro-4-Hydroxyglutamate <=> L-1-Pyrroline-3-hydroxy-5-carboxylate. L-1-Pyrroline-3-hydroxy-5-carboxylate + NADP+ + 2 H2O <=> L-erythro-4-Hydroxyglutamate + NADPH + H+ (R04445, EC 1.2.1.88). Catalysed by 1-pyrroline-5-carboxylate dehydrogenase: B6264_04340, B6264_15585.
* L-erythro-4-Hydroxyglutamate <=> L-4-Hydroxyglutamate semialdehyde. L-erythro-4-Hydroxyglutamate + NADH + H+ <=> L-4-Hydroxyglutamate semialdehyde + NAD+ + H2O (R05051, EC 1.2.1.88). Catalysed by 1-pyrroline-5-carboxylate dehydrogenase: B6264_04340, B6264_15585.
* Glyoxylate <=> Glycolate. Glycolate + Acceptor <=> Glyoxylate + Reduced acceptor (R00476, EC 1.1.99.14). Catalysed by glycolate dehydrogenase FAD-linked subunit: B6264_12140.
* Hydroxypyruvate <=> 2-Hydroxy-3-oxopropanoate (R01394, EC 5.3.1.22). Catalysed by hydroxypyruvate isomerase: B6264_01095.
* Glycine <=> L-2-Amino-3-oxobutanoic acid. Acetyl-CoA + Glycine <=> CoA + L-2-Amino-3-oxobutanoic acid (R00371, EC 2.3.1.29). Catalysed by glycine C-acetyltransferase: B6264_23605.
* Glycine <=> L-Threonine. L-Threonine <=> Glycine + Acetaldehyde (R00751, EC 4.1.2.48). Catalysed by threonine aldolase: B6264_00280, B6264_22965.
* L-Threonine <=> L-2-Amino-3-oxobutanoic acid. L-Threonine + NAD+ <=> L-2-Amino-3-oxobutanoic acid + NADH + H+ (R01465, EC 1.1.1.103). Catalysed by threonine 3-dehydrogenase: B6264_23600.
* alpha-Aminopropiononitrile <=> Alanine. alpha-Aminopropiononitrile + 2 H2O <=> Alanine + Ammonia (R03542, EC 3.5.5.1). Catalysed by nitrilase: B6264_27655.
* gamma-Amino-gamma-cyanobutanoate <=> Glutamate. gamma-Amino-gamma-cyanobutanoate + 2 H2O <=> Glutamate + Ammonia (R01887, EC 3.5.5.1). Catalysed by nitrilase: B6264_27655.
* Acetate <=> Acetyl adenylate. ATP + Acetate <=> Diphosphate + Acetyl adenylate (R00316, EC 6.2.1.1). Catalysed by acetyl-CoA synthetase: B6264_12765, B6264_22150, B6264_22155.
* Acetyl adenylate <=> Acetyl-CoA. Acetyl adenylate + CoA <=> AMP + Acetyl-CoA (R00236, EC 6.2.1.1). Catalysed by acetyl-CoA synthetase: B6264_12765, B6264_22150, B6264_22155.
* Acetaldehyde <=> Acetate. Acetaldehyde + NAD+ + H2O <=> Acetate + NADH + H+ (R00710, EC 1.2.1.3). Catalysed by aldehyde dehydrogenase (NAD+): B6264_05070, B6264_15020, B6264_19545.
* Acetaldehyde <=> Acetate. Acetaldehyde + NADP+ + H2O <=> Acetate + NADPH + H+ (R00711, EC 1.2.1.-). Catalysed by aldehyde dehydrogenase: B6264_00405.
* Acetyl phosphate <=> Acetate. Acetyl phosphate + H2O <=> Acetate + Orthophosphate (R00317, EC 3.6.1.7). Catalysed by acylphosphatase: B6264_06175.
* Pyruvate <=> L-Cysteine. L-Cysteine + H2O <=> Hydrogen sulfide + Pyruvate + Ammonia (R00782, EC 4.4.1.13). Catalysed by cysteine-S-conjugate beta-lyase: B6264_00770.
* L-Cystine <=> Thiocysteine. L-Cystine + H2O <=> Pyruvate + Ammonia + Thiocysteine (R02408, EC 4.4.1.13). Catalysed by cysteine-S-conjugate beta-lyase: B6264_00770.
* L-Cysteate <=> 3-Sulfopyruvate. L-Cysteate + 2-Oxoglutarate <=> 3-Sulfopyruvate + L-Glutamate (R02433, EC 2.6.1.1). Catalysed by aspartate aminotransferase: B6264_14090.
* D-Alanine <=> D-Alanyl-D-alanine. ATP + 2 D-Alanine <=> ADP + Orthophosphate + D-Alanyl-D-alanine (R01150, EC 6.3.2.4). Catalysed by D-alanine-D-alanine ligase: B6264_06270.
* Pyruvate <=> Mercaptopyruvate. Mercaptopyruvate + Thioredoxin <=> Hydrogen sulfide + Pyruvate + Thioredoxin disulfide (R03105, EC 2.8.1.2). Catalysed by thiosulfate/3-mercaptopyruvate sulfurtransferase: B6264_05400, B6264_09850.
* L-Cysteine <=> D-Cysteine (R00903, EC 5.1.1.10). Catalysed by amino-acid racemase: B6264_20250.
* Pyruvate <=> Acetate. Pyruvate + Ubiquinone + H2O <=> Acetate + Ubiquinol + CO2 (R03145, EC 1.2.5.1). Catalysed by pyruvate dehydrogenase (quinone): B6264_10225.
* 3-Sulfinylpyruvate <=> 3-Sulfino-L-alanine. 3-Sulfino-L-alanine + 2-Oxoglutarate <=> 3-Sulfinylpyruvate + L-Glutamate (R02619, EC 2.6.1.1). Catalysed by aspartate aminotransferase: B6264_14090.
* L-Cysteine + [Enzyme]-cysteine <=> [Enzyme]-S-sulfanylcysteine. [Enzyme]-cysteine + L-Cysteine <=> [Enzyme]-S-sulfanylcysteine + L-Alanine (R07460, EC 2.8.1.7). Catalysed by cysteine desulfurase: B6264_06575, B6264_18890.
* Taurine <=> Sulfoacetaldehyde. Taurine + 2-Oxoglutarate <=> Sulfoacetaldehyde + L-Glutamate (R01684, EC 2.6.1.55). Catalysed by taurine---2-oxoglutarate transaminase: B6264_05960.
* Mercaptopyruvate <=> L-Cysteine. L-Cysteine + 2-Oxoglutarate <=> Mercaptopyruvate + Glutamate (R00896, EC 2.6.1.1). Catalysed by aspartate aminotransferase: B6264_14090.
* Phosphoenolpyruvate <=> Pyruvate. Nucleoside triphosphate + Pyruvate <=> NDP + Phosphoenolpyruvate (R02320, EC 2.7.1.40). Catalysed by pyruvate kinase: B6264_06775, B6264_19585.
* Phosphoenolpyruvate <=> Enolpyruvoyl-2-diphospho-5'-guanosine. Phosphoenolpyruvate + GTP <=> Enolpyruvoyl-2-diphospho-5'-guanosine + Diphosphate (R12646, EC 2.7.7.105). Catalysed by 2-phospho-L-lactate/phosphoenolpyruvate guanylyltransferase: B6264_06285.
* Enolpyruvoyl-2-diphospho-5'-guanosine <=> Dehydro coenzyme F420-0. Enolpyruvoyl-2-diphospho-5'-guanosine + 7,8-Didemethyl-8-hydroxy-5-deazariboflavin <=> GMP + Dehydro coenzyme F420-0 (R12648, EC 2.7.8.28). Catalysed by LPPG:FO 2-phospho-L-lactate transferase: B6264_15385.
* Dehydro coenzyme F420-0 <=> Coenzyme F420-0. Coenzyme F420-0 + FMN <=> Dehydro coenzyme F420-0 + Reduced FMN (R12720, EC 1.3.8.17). Catalysed by dehydro coenzyme F420 reductase / coenzyme F420-0:L-glutamate ligase / coenzyme F420-1:gamma-L-glutamate ligase: B6264_15380.
* Oxaloacetate <=> L-Aspartate. L-Aspartate + H2O + Oxygen <=> Oxaloacetate + Ammonia + Hydrogen peroxide (R00357, EC 1.4.3.16). Catalysed by L-aspartate oxidase: B6264_13475.
* Glyoxylate <=> Glycolate. Glycolate + NAD+ <=> Glyoxylate + NADH + H+ (R00717, EC 1.1.1.26). Catalysed by glyoxylate reductase: B6264_09230.
* 2-Oxoglutarate <=> Succinyl-CoA. 2-Oxoglutarate + CoA + NAD+ <=> Succinyl-CoA + CO2 + NADH + H+ (R08549, EC 1.2.1.105). Catalysed by dihydrolipoyl dehydrogenase: B6264_18795, B6264_29490; multifunctional 2-oxoglutarate metabolism enzyme: B6264_07230.
* D-Glutamate <=> D-Glutamine. D-Glutamine + H2O <=> D-Glutamate + Ammonia (R01579, EC 3.5.1.2). Catalysed by glutaminase: B6264_28060; phosphoribosylformylglycinamidine synthase subunit PurQ / glutaminase: B6264_11845.
* L-Glutamine <=> D-Glutamine (R00579, EC 5.1.1.10). Catalysed by amino-acid racemase: B6264_20250.
* (3S)-Citramalyl-CoA <=> Itaconyl-CoA. (3S)-Citramalyl-CoA <=> Itaconyl-CoA + H2O (R02491, EC 4.2.1.56). Catalysed by itaconyl-CoA hydratase: B6264_30520.
* trans,trans-Farnesyl diphosphate <=> (1E,4S,5E,7R)-Germacra-1(10),5-dien-11-ol. trans,trans-Farnesyl diphosphate + H2O <=> (1E,4S,5E,7R)-Germacra-1(10),5-dien-11-ol + Diphosphate (R07647, EC 4.2.3.22). Catalysed by germacradienol/geosmin synthase: B6264_12330.

Name of this pathway: Metabolic pathways - Kitasatospora aureofaciens
KEGG pathway kau01100
